iJL197 (jclachance/iJL208): Amino acid salvage
Organism: an organism or community that the file does not name
17 reactions and 7 genes.

reaction | equation | compartment | EC | gene rule | PMID
AMPEP1: aminopeptidase | L-alanyl-L-aspartate + H2O <-> L-Alanine + L-Aspartate | cytosol | - | Mfl056 or (pepA and pepA and pepA) or map or Mfl241 or Mfl379 | -
AMPEP12: aminopeptidase | H2O + met-L-ala-L <-> L-Alanine + L-Methionine | cytosol | - | Mfl056 or (pepA and pepA and pepA) or map or Mfl241 or Mfl379 | -
AMPEP2: aminopeptidase | ala-L-gln-L + H2O <-> L-Alanine + L-Glutamine | cytosol | - | Mfl056 or (pepA and pepA and pepA) or map or Mfl241 or Mfl379 | -
AMPEP3: aminopeptidase | ala-L-glu-L + H2O <-> L-Alanine + L-Glutamate | cytosol | - | Mfl056 or (pepA and pepA and pepA) or map or Mfl241 or Mfl379 | -
AMPEP4: aminopeptidase | L-alanylglycine + H2O <-> L-Alanine + Glycine | cytosol | - | Mfl056 or (pepA and pepA and pepA) or map or Mfl241 or Mfl379 | -
AMPEP5: aminopeptidase | Alanylhistidine + H2O <-> L-Alanine + L-Histidine | cytosol | - | Mfl056 or (pepA and pepA and pepA) or map or Mfl241 or Mfl379 | -
AMPEP6: aminopeptidase | N-L-Alanyl-L-leucine + H2O <-> L-Alanine + L-Leucine | cytosol | - | Mfl056 or (pepA and pepA and pepA) or map or Mfl241 or Mfl379 | -
AMPEP7: aminopeptidase | N-L-alanyl-L-threonine + H2O <-> L-Alanine + L-Threonine | cytosol | - | Mfl056 or (pepA and pepA and pepA) or map or Mfl241 or Mfl379 | -
AMPEP10: aminopeptidase | glycyl-L-glutamic acid + H2O <-> L-Glutamate + Glycine | cytosol | - | Mfl056 or (pepA and pepA and pepA) or map or Mfl241 or Mfl379 | -
AMPEP11: aminopeptidase | N-Glycyl-L-methionine + H2O <-> Glycine + L-Methionine | cytosol | - | Mfl056 or (pepA and pepA and pepA) or map or Mfl241 or Mfl379 | -
AMPEP13: aminopeptidase | N-glycyl-L-aspartic acid + H2O <-> L-Aspartate + Glycine | cytosol | - | Mfl056 or (pepA and pepA and pepA) or map or Mfl241 or Mfl379 | -
AMPEP14: aminopeptidase | L-Proline, 1-glycyl- + H2O <-> Glycine + L-Proline | cytosol | - | Mfl056 or (pepA and pepA and pepA) or map or Mfl241 or Mfl379 | -
AMPEP8: aminopeptidase | glycyl-L-asparagine + H2O <-> L-Asparagine + Glycine | cytosol | - | Mfl056 or (pepA and pepA and pepA) or map or Mfl241 or Mfl379 | -
AMPEP9: aminopeptidase | L-Glycylglutamine + H2O <-> L-Glutamine + Glycine | cytosol | - | Mfl056 or (pepA and pepA and pepA) or map or Mfl241 or Mfl379 | -
GHMT2r: glycine hydroxymethyltransferase, reversible | L-Serine + 5,6,7,8-Tetrahydrofolate <-> Glycine + H2O + 5,10-Methylenetetrahydrofolate | cytosol | 2.1.2.1 | glyA | -
TRIA: membrane alanyl aminopeptidase | Cys-Gly + H2O <-> L-Cysteine + Glycine | cytosol | - | - | -
P5CR: pyrroline-5-carboxylate reductase | 1-Pyrroline-5-carboxylate + 2 H+ + NADPH -> NADP+ + L-Proline | cytosol | 1.5.1.2 | Mfl045 | -

Genes: Mfl056, pepA, map, Mfl241, Mfl379, glyA, Mfl045